SRR9275434.asm1 (Gibbons-Lab/2021_microbiome_course_data): Glycolysis / Gluconeogenesis
Organism: an organism or community that the file does not name
29 reactions and 47 genes.
The model file names no subsystems; reactions are grouped by the subsystem or pathway that their identifiers have in BiGG, VMH, KEGG or MetaCyc, so a group may be only a fragment of its pathway.

1. Alcohol dehydrogenase (ethanol, NADP), EC 1.1.1.1, 1.1.1.184, 1.1.1.2, 1.1.1.21, 1.1.1.71
   Ethanol + NADP+ ⇌ Acetaldehyde + H+ + NADPH  (cytosol)
   Genes: k141_12_146 or k141_55_4

2. Enolase, EC 4.2.1.11
   D-Glycerate 2-phosphate ⇌ H2O + Phosphoenolpyruvate  (cytosol)
   Genes: k141_35_23

3. Pyruvate kinase, EC 2.7.1.40
   ADP + H+ + Phosphoenolpyruvate → ATP + Pyruvate  (cytosol)
   Genes: k141_110_35 or k141_15_348

4. L-lactate dehydrogenase, EC 1.1.1.27
   L-Lactate + NAD+ ⇌ H+ + NADH + Pyruvate  (cytosol)
   Genes: k141_65_5

5. Pyruvate dehydrogenase, EC 1.2.1.51, 1.2.4.1, 1.8.1.4, 2.3.1.12
   CoA + NAD+ + Pyruvate → Acetyl-CoA + CO2 + NADH  (cytosol)
   Genes: k141_11_50 or k141_78_64 or (k141_11_50 and k141_78_63) or (k141_11_50 and k141_78_64) or (k141_11_50 and k141_78_63 and k141_78_64) or (k141_38_2 and k141_78_63 and k141_78_64) or (k141_78_63 and k141_78_64 and k141_78_66)

6. Pyruvate-ferredoxin oxidoreductase, EC 1.2.7.1, 1.2.7.11
   CoA + 2 Oxidized ferredoxin + Pyruvate → Acetyl-CoA + CO2 + 2 Reduced ferredoxin + H+  (cytosol)
   Genes: k141_77_83 or (k141_77_83 and k141_78_43 and k141_78_45 and k141_78_46)

7. Glucose-1-phosphatase, EC 3.1.3.10
   D-Glucose 1-phosphate + H2O → D-Glucose + Phosphate  (cytosol)
   Genes: k141_15_354

8. Aldose 1-epimerase (glucose)
   D-Glucose (glc__bD_c) ⇌ D-Glucose (glc__D_c)  (cytosol)
   Genes: k141_15_173 or k141_78_7

9. GalMr_2
   Alpha D-glucose ⇌ D-Glucose  (cytosol)
   Genes: k141_23_3

10. Hexokinase (D-glucose:ATP), EC 2.7.1.1, 2.7.1.2
   ATP + D-Glucose → ADP + D-Glucose 6-phosphate + H+  (cytosol)
   Genes: k141_35_95 or k141_62_3 or k141_62_97 or k141_90_34

11. Glucose-6-phosphate phosphatase, EC 3.1.3.58, 3.1.3.9
   D-Glucose 6-phosphate + H2O → D-Glucose + Phosphate  (cytosol)
   Genes: k141_33_56 or k141_90_34

12. Glucose-6-phosphate isomerase, EC 5.3.1.9
   D-Glucose 6-phosphate ⇌ D-Fructose 6-phosphate  (cytosol)
   Genes: k141_90_15

13. Fructose 6-phosphate aldolase, EC 4.1.2
   D-Fructose 6-phosphate ⇌ Dihydroxyacetone + Glyceraldehyde 3-phosphate  (cytosol)
   Genes: k141_58_5

14. Fructose-bisphosphate aldolase, EC 4.1.2.13
   D-Fructose 1,6-bisphosphate ⇌ Dihydroxyacetone phosphate + Glyceraldehyde 3-phosphate  (cytosol)
   Genes: k141_52_30 or k141_58_6

15. Triose-phosphate isomerase, EC 5.3.1.1
   Dihydroxyacetone phosphate ⇌ Glyceraldehyde 3-phosphate  (cytosol)
   Genes: k141_26_13 or k141_52_50

16. Glyceraldehyde-3-phosphate dehydrogenase, EC 1.2.1.12, 1.2.1.59
   Glyceraldehyde 3-phosphate + NAD+ + Phosphate ⇌ 3-Phospho-D-glyceroyl phosphate + H+ + NADH  (cytosol)
   Genes: k141_125_190

17. Phosphoglycerate kinase, EC 2.7.2.3
   3-Phospho-D-glycerate + ATP ⇌ 3-Phospho-D-glyceroyl phosphate + ADP  (cytosol)
   Genes: k141_52_50

18. Glucose 6 phosphate isomerase, EC 5.3.1.9
   Beta D glucose 6 phosphate ⇌ D-Fructose 6-phosphate  (cytosol)
   Genes: k141_90_15

19. Phosphofructokinase, EC 2.7.1.11
   ATP + D-Fructose 6-phosphate → ADP + D-Fructose 1,6-bisphosphate + H+  (cytosol)
   Genes: k141_15_350 or k141_78_68 or k141_90_76

20. Fructose-bisphosphatase, EC 3.1.3.11
   D-Fructose 1,6-bisphosphate + H2O → D-Fructose 6-phosphate + Phosphate  (cytosol)
   Genes: k141_114_20 or k141_15_354 or k141_32_34

21. Glucose-6-phosphateisomerase,glycosome
   Alpha-D-glucose 6 phosphate ⇌ D-Fructose 6-phosphate  (cytosol)
   Genes: k141_90_15

22. Glycine-cleavage complex, EC 1.8.1.4
   Dihydrolipolprotein H2S2X + NAD+ → H+ + Lipoylprotein S2X + NADH  (cytosol)
   Genes: k141_11_50 or k141_38_2 or (k141_11_50 and k141_42_157 and k141_62_117)

23. Glucose-1-phosphate adenylyltransferase, EC 2.7.7.27
   ATP + D-Glucose 1-phosphate + H+ → ADPglucose + Diphosphate  (cytosol)
   Genes: k141_129_37 or k141_90_124

24. Glucokinase/hexokinase (glc-A)
   ATP + Alpha D-glucose → ADP + Alpha-D-glucose 6 phosphate + H+  (cytosol)
   Genes: k141_35_95

25. Phosphoglucomutase, EC 5.4.2.2, 5.4.2.5
   D-Glucose 1-phosphate ⇌ Alpha-D-glucose 6 phosphate  (cytosol)
   Genes: k141_38_8

26. Phosphoenolpyruvate carboxykinase (GTP), EC 4.1.1.32
   GTP + Oxaloacetate → CO2 + GDP + Phosphoenolpyruvate  (cytosol)
   Genes: k141_32_23

27. Phosphoglycerate mutase, EC 5.4.2.1, 5.4.2.11, 5.4.2.12
   D-Glycerate 2-phosphate ⇌ 3-Phospho-D-glycerate  (cytosol)
   Genes: k141_15_288 or k141_40_25 or k141_58_7

28. 1,4-alpha-glucan branching enzyme (glycogen -> bglycogen), EC 2.4.1.18
   Glycogen C6H10O5 → Branching glycogen  (cytosol)
   Genes: k141_115_69

29. Glycogen debranching enzyme (bglycogen -> glycogen), EC 2.4.1.18
   Branching glycogen → Glycogen C6H10O5  (cytosol)
   Genes: k141_58_10

Genes: k141_12_146, k141_55_4, k141_35_23, k141_58_5, k141_52_30, k141_58_6, k141_114_20, k141_15_354, k141_32_34, k141_90_15, k141_33_56, k141_90_34, k141_15_173, k141_78_7, k141_125_190, k141_11_50, k141_38_2, k141_42_157, k141_62_117, k141_115_69, k141_58_10, k141_129_37, k141_90_124, k141_35_95, k141_23_3, k141_62_3, k141_62_97, k141_65_5, k141_78_64, k141_78_63, k141_78_66, k141_32_23, k141_15_350, k141_78_68, k141_90_76, k141_38_8, k141_52_50, k141_15_288, k141_40_25, k141_58_7, k141_77_83, k141_78_43, k141_78_45, k141_78_46, k141_110_35, k141_15_348, k141_26_13